Carbon metabolism - Marinobacter sp. BSs20148
KEGG pathway mbs01200
Organism: Marinobacter sp. BSs20148 (Prokaryotes > Bacteria > other Gammaproteobacteria > Marinobacter)
Projected from a reference pathway through KEGG orthologs, so not all of it need apply to this organism.
Class: Pathway map

[Citrate cycle (TCA cycle, Krebs cycle) (module M00009, complete in this genome)]
(1) Acetyl-CoA + Oxaloacetate <=> Citrate. Citrate + CoA <=> Acetyl-CoA + H2O + Oxaloacetate (R00351, EC 2.3.3.1, 2.3.3.5). Catalysed by citrate synthase: gltA (MRBBS_1703); 2-methylcitrate synthase: prpC (MRBBS_2224).
(2) Citrate => Isocitrate. Citrate <=> cis-Aconitate + H2O (R01325, EC 4.2.1.3). Catalysed by aconitate hydratase: MRBBS_1923, acnA (MRBBS_3639); aconitate hydratase 2 / 2-methylisocitrate dehydratase: acnB (MRBBS_2454). Then: Isocitrate <=> cis-Aconitate + H2O (R01900, EC 4.2.1.3). Catalysed by aconitate hydratase: MRBBS_1923, acnA; aconitate hydratase 2 / 2-methylisocitrate dehydratase: acnB. Alternatively: Citrate <=> Isocitrate (R01324, EC 4.2.1.3). Catalysed by aconitate hydratase: MRBBS_1923, acnA; aconitate hydratase 2 / 2-methylisocitrate dehydratase: acnB.
(3) Isocitrate => 2-Oxoglutarate. Isocitrate + NADP+ <=> Oxalosuccinate + NADPH + H+ (R01899, EC 1.1.1.42). Catalysed by isocitrate dehydrogenase: icd2 (MRBBS_0106), idp1 (MRBBS_1984). Then: Oxalosuccinate <=> 2-Oxoglutarate + CO2 (R00268, EC 1.1.1.42). Catalysed by isocitrate dehydrogenase: icd2, idp1. Alternatively: Isocitrate + NADP+ <=> 2-Oxoglutarate + CO2 + NADPH + H+ (R00267, EC 1.1.1.42). Catalysed by isocitrate dehydrogenase: icd2, idp1.
(4) 2-Oxoglutarate + Enzyme N6-(lipoyl)lysine => [Dihydrolipoyllysine-residue succinyltransferase] S-succinyldihydrolipoyllysine. 2-Oxoglutarate + Thiamin diphosphate <=> 3-Carboxy-1-hydroxypropyl-ThPP + CO2 (R00621, EC 1.2.4.2). Catalysed by 2-oxoglutarate dehydrogenase E1 component: sucA (MRBBS_1708). Then: 3-Carboxy-1-hydroxypropyl-ThPP + Enzyme N6-(lipoyl)lysine <=> [Dihydrolipoyllysine-residue succinyltransferase] S-succinyldihydrolipoyllysine + Thiamin diphosphate (R03316, EC 1.2.4.2). Catalysed by 2-oxoglutarate dehydrogenase E1 component: sucA. Alternatively: 2-Oxoglutarate + Enzyme N6-(lipoyl)lysine <=> [Dihydrolipoyllysine-residue succinyltransferase] S-succinyldihydrolipoyllysine + CO2 (R01700, EC 1.2.4.2). Catalysed by 2-oxoglutarate dehydrogenase E1 component: sucA.
(5) [Dihydrolipoyllysine-residue succinyltransferase] S-succinyldihydrolipoyllysine => Succinyl-CoA + Enzyme N6-(dihydrolipoyl)lysine. Succinyl-CoA + Enzyme N6-(dihydrolipoyl)lysine <=> CoA + [Dihydrolipoyllysine-residue succinyltransferase] S-succinyldihydrolipoyllysine (R02570, EC 2.3.1.61). Catalysed by 2-oxoglutarate dehydrogenase E2 component (dihydrolipoamide succinyltransferase): sucB (MRBBS_1709).
(6) Enzyme N6-(dihydrolipoyl)lysine => Enzyme N6-(lipoyl)lysine. Enzyme N6-(dihydrolipoyl)lysine + NAD+ <=> Enzyme N6-(lipoyl)lysine + NADH + H+ (R07618, EC 1.8.1.4). Catalysed by dihydrolipoyl dehydrogenase: lpdG (MRBBS_1710), lpdA (MRBBS_3515).
(7) Succinyl-CoA <=> Succinate. ATP + Succinate + CoA <=> ADP + Orthophosphate + Succinyl-CoA (R00405, EC 6.2.1.5). Catalysed by succinyl-CoA synthetase alpha subunit: sucD (MRBBS_1712); succinyl-CoA synthetase beta subunit: sucC (MRBBS_1711).
(8) Succinate <=> Fumarate. Quinone + Succinate <=> Hydroquinone + Fumarate (R02164, EC 1.3.5.1). Catalysed by succinate dehydrogenase flavoprotein subunit: sdhA (MRBBS_1706); succinate dehydrogenase iron-sulfur subunit: sdhB (MRBBS_1707); succinate dehydrogenase cytochrome b subunit: sdhC (MRBBS_1704); succinate dehydrogenase membrane anchor subunit: sdhD (MRBBS_1705).
(9) Fumarate <=> (S)-Malate. (S)-Malate <=> Fumarate + H2O (R01082, EC 4.2.1.2). Catalysed by fumarate hydratase, class I: fumB (MRBBS_1133); fumarate hydratase, class II: fumC1 (MRBBS_3453).
(10) (S)-Malate => Oxaloacetate. (S)-Malate + Quinone <=> Oxaloacetate + Hydroquinone (R00361, EC 1.1.5.4). Catalysed by malate dehydrogenase (quinone): mqo2 (MRBBS_1985), mqo (MRBBS_3449).

[Methylcitrate cycle (module M00982, complete in this genome)]
(1) Oxaloacetate + Propanoyl-CoA <=> 2-Methylcitrate. 2-Methylcitrate + CoA <=> Propanoyl-CoA + Oxaloacetate + H2O (R00931, EC 2.3.3.5). Catalysed by 2-methylcitrate synthase: prpC.
(2) 2-Methylcitrate => 2-Methyl-trans-aconitate. 2-Methylcitrate <=> 2-Methyl-trans-aconitate + H2O (R11263, EC 4.2.1.117). Catalysed by 2-methylcitrate dehydratase (2-methyl-trans-aconitate forming): acnA (MRBBS_2223).
(3) 2-Methyl-trans-aconitate <=> (Z)-But-2-ene-1,2,3-tricarboxylate (R11264, EC 5.3.3.-). Catalysed by 2-methylaconitate isomerase: mii (MRBBS_2222).
  Alternative to steps 2-3: 2-Methylcitrate => (Z)-But-2-ene-1,2,3-tricarboxylate. 2-Methylcitrate <=> (Z)-But-2-ene-1,2,3-tricarboxylate + H2O (R04424, EC 4.2.1.79). Catalysed by 2-methylcitrate dehydratase: prpD (MRBBS_2221).
(4) (Z)-But-2-ene-1,2,3-tricarboxylate <=> (2S,3R)-3-Hydroxybutane-1,2,3-tricarboxylate. (2S,3R)-3-Hydroxybutane-1,2,3-tricarboxylate <=> (Z)-But-2-ene-1,2,3-tricarboxylate + H2O (R04425, EC 4.2.1.99). Catalysed by aconitate hydratase 2 / 2-methylisocitrate dehydratase: acnB; aconitate hydratase A / 2-methylisocitrate dehydratase: MRBBS_1923, acnA.
(5) (2S,3R)-3-Hydroxybutane-1,2,3-tricarboxylate <=> Succinate. (2S,3R)-3-Hydroxybutane-1,2,3-tricarboxylate <=> Pyruvate + Succinate (R00409, EC 4.1.3.30). Catalysed by isocitrate/methylisocitrate lyase: MRBBS_3504; methylisocitrate lyase: prpB (MRBBS_2225).
(6) Succinate <=> Fumarate. Reaction R02164 (sdhA, sdhB, sdhC, sdhD), as in step 8 of module M00009.
(7) Fumarate <=> (S)-Malate. Reaction R01082 (fumB, fumC1), as in step 9 of module M00009.
(8) (S)-Malate => Oxaloacetate. Reaction R00361 (mqo2, mqo), as in step 10 of module M00009.

[Glycolysis, core module involving three-carbon compounds (module M00002, complete in this genome)]
(1) Glycerone phosphate <=> D-Glyceraldehyde 3-phosphate. D-Glyceraldehyde 3-phosphate <=> Glycerone phosphate (R01015, EC 5.3.1.1). Catalysed by triosephosphate isomerase (TIM): tpiA (MRBBS_3341).
(2) D-Glyceraldehyde 3-phosphate <=> 3-Phospho-D-glyceroyl phosphate. D-Glyceraldehyde 3-phosphate + Orthophosphate + NAD+ <=> 3-Phospho-D-glyceroyl phosphate + NADH + H+ (R01061, EC 1.2.1.12). Catalysed by glyceraldehyde 3-phosphate dehydrogenase (phosphorylating): gap (MRBBS_1060), gap (MRBBS_2422).
(3) 3-Phospho-D-glyceroyl phosphate <=> 3-Phospho-D-glycerate. ATP + 3-Phospho-D-glycerate <=> ADP + 3-Phospho-D-glyceroyl phosphate (R01512, EC 2.7.2.3). Catalysed by phosphoglycerate kinase: pgk (MRBBS_3094).
(4) 3-Phospho-D-glycerate <=> 2-Phospho-D-glycerate. 2-Phospho-D-glycerate <=> 3-Phospho-D-glycerate (R01518, EC 5.4.2.12). Catalysed by 2,3-bisphosphoglycerate-independent phosphoglycerate mutase: gpmI (MRBBS_3220).
(5) 2-Phospho-D-glycerate <=> Phosphoenolpyruvate. 2-Phospho-D-glycerate <=> Phosphoenolpyruvate + H2O (R00658, EC 4.2.1.11). Catalysed by enolase 1/2/3: eno (MRBBS_1431).
(6) Phosphoenolpyruvate => Pyruvate. ATP + Pyruvate <=> ADP + Phosphoenolpyruvate (R00200, EC 2.7.1.40). Catalysed by pyruvate kinase: pykA (MRBBS_2423).

[Pentose phosphate pathway, non-oxidative phase, fructose-6P => ribose-5P (module M00007, complete in this genome)]
(1) D-Fructose 6-phosphate + D-Glyceraldehyde 3-phosphate <=> D-Erythrose 4-phosphate + D-Xylulose 5-phosphate (R01067, EC 2.2.1.1). Catalysed by transketolase: tkt1 (MRBBS_3096).
(2) D-Erythrose 4-phosphate + D-Fructose 6-phosphate <=> Sedoheptulose 7-phosphate + D-Glyceraldehyde 3-phosphate. Sedoheptulose 7-phosphate + D-Glyceraldehyde 3-phosphate <=> D-Erythrose 4-phosphate + D-Fructose 6-phosphate (R08575, EC 2.2.1.2). Catalysed by transaldolase: tal (MRBBS_1072).
(3) Sedoheptulose 7-phosphate + D-Glyceraldehyde 3-phosphate <=> D-Ribose 5-phosphate + D-Xylulose 5-phosphate (R01641, EC 2.2.1.1). Catalysed by transketolase: tkt1.
(4) D-Xylulose 5-phosphate <=> D-Ribulose 5-phosphate. D-Ribulose 5-phosphate <=> D-Xylulose 5-phosphate (R01529, EC 5.1.3.1). Catalysed by ribulose-phosphate 3-epimerase: rpe (MRBBS_3535).
(5) D-Ribulose 5-phosphate <=> D-Ribose 5-phosphate. D-Ribose 5-phosphate <=> D-Ribulose 5-phosphate (R01056, EC 5.3.1.6). Catalysed by ribose 5-phosphate isomerase A: rpiA (MRBBS_3481).

[Entner-Doudoroff pathway, glucose-6P => glyceraldehyde-3P + pyruvate (module M00008, complete in this genome)]
(1) beta-D-Glucose 6-phosphate => D-Glucono-1,5-lactone 6-phosphate. beta-D-Glucose 6-phosphate + NADP+ <=> D-Glucono-1,5-lactone 6-phosphate + NADPH + H+ (R02736, EC 1.1.1.363, 1.1.1.49). Catalysed by glucose-6-phosphate 1-dehydrogenase: zwf (MRBBS_2426).
(2) D-Glucono-1,5-lactone 6-phosphate => 6-Phospho-D-gluconate. D-Glucono-1,5-lactone 6-phosphate + H2O <=> 6-Phospho-D-gluconate (R02035, EC 3.1.1.31). Catalysed by 6-phosphogluconolactonase: pgl (MRBBS_2425).
(3) 6-Phospho-D-gluconate => 2-Dehydro-3-deoxy-6-phospho-D-gluconate. 6-Phospho-D-gluconate <=> 2-Dehydro-3-deoxy-6-phospho-D-gluconate + H2O (R02036, EC 4.2.1.12). Catalysed by phosphogluconate dehydratase: edd (MRBBS_2421).
(4) 2-Dehydro-3-deoxy-6-phospho-D-gluconate <=> D-Glyceraldehyde 3-phosphate + Pyruvate (R05605, EC 4.1.2.14). Catalysed by 2-dehydro-3-deoxyphosphogluconate aldolase / (4S)-4-hydroxy-2-oxoglutarate aldolase: eda (MRBBS_2424).

[Serine biosynthesis, glycerate-3P => serine (module M00020, complete in this genome)]
(1) 3-Phospho-D-glycerate => 3-Phosphonooxypyruvate. 3-Phospho-D-glycerate + NAD+ <=> 3-Phosphonooxypyruvate + NADH + H+ (R01513, EC 1.1.1.95). Catalysed by D-3-phosphoglycerate dehydrogenase / 2-oxoglutarate reductase: serA (MRBBS_2787).
(2) 3-Phosphonooxypyruvate => O-Phospho-L-serine. O-Phospho-L-serine + 2-Oxoglutarate <=> 3-Phosphonooxypyruvate + L-Glutamate (R04173, EC 2.6.1.52). Catalysed by phosphoserine aminotransferase: serC (MRBBS_1520).
(3) O-Phospho-L-serine => L-Serine. O-Phospho-L-serine + H2O <=> L-Serine + Orthophosphate (R00582, EC 3.1.3.3). Catalysed by phosphoserine phosphatase: MRBBS_2769; phosphoserine / homoserine phosphotransferase: MRBBS_2146.

[Phosphate acetyltransferase-acetate kinase pathway, acetyl-CoA => acetate (module M00579, complete in this genome)]
(1) Acetyl-CoA <=> Acetyl phosphate. Acetyl-CoA + Orthophosphate <=> CoA + Acetyl phosphate (R00230, EC 2.3.1.8). Catalysed by phosphate acetyltransferase: pta (MRBBS_1683).
(2) Acetyl phosphate <=> Acetate. ATP + Acetate <=> ADP + Acetyl phosphate (R00315, EC 2.7.2.1). Catalysed by acetate kinase: ackA (MRBBS_1684).

[Reductive pentose phosphate cycle (Calvin cycle) (module M00165, partly present)]
(1) CO2 + D-Ribulose 1,5-bisphosphate => 3-Phospho-D-glycerate. Reaction R00024. No gene is listed for this step.
(2) 3-Phospho-D-glycerate <=> 3-Phospho-D-glyceroyl phosphate. Reaction R01512 (pgk), as in step 3 of module M00002.
(3) 3-Phospho-D-glyceroyl phosphate <=> D-Glyceraldehyde 3-phosphate. Reaction R01061 (gap), as in step 2 of module M00002.
(4) D-Glyceraldehyde 3-phosphate <=> Glycerone phosphate. Reaction R01015 (tpiA), as in step 1 of module M00002.
(5) D-Glyceraldehyde 3-phosphate + Glycerone phosphate <=> D-Fructose 1,6-bisphosphate. D-Fructose 1,6-bisphosphate <=> Glycerone phosphate + D-Glyceraldehyde 3-phosphate (R01068, EC 4.1.2.13). Catalysed by fructose-bisphosphate aldolase, class I: MRBBS_0911; fructose-bisphosphate aldolase, class II: fba (MRBBS_3093).
(6) D-Fructose 1,6-bisphosphate => D-Fructose 6-phosphate. Reaction R00762. No gene is listed for this step.
(7) D-Fructose 6-phosphate + D-Glyceraldehyde 3-phosphate <=> D-Erythrose 4-phosphate + D-Xylulose 5-phosphate. Reaction R01067 (tkt1), as in step 1 of module M00007.
(8) D-Erythrose 4-phosphate + Glycerone phosphate => Sedoheptulose 1,7-bisphosphate. Sedoheptulose 1,7-bisphosphate <=> Glycerone phosphate + D-Erythrose 4-phosphate (R01829, EC 4.1.2.13). Catalysed by fructose-bisphosphate aldolase, class I: MRBBS_0911; fructose-bisphosphate aldolase, class II: fba.
(9) From the product of step 7: D-Erythrose 4-phosphate + D-Fructose 6-phosphate <=> Sedoheptulose 7-phosphate + D-Glyceraldehyde 3-phosphate. Reaction R08575 (tal), as in step 2 of module M00007.
(10) From the product of step 8: Sedoheptulose 1,7-bisphosphate => Sedoheptulose 7-phosphate. Reaction R01845. No gene is listed for this step.
(11) Sedoheptulose 7-phosphate + D-Glyceraldehyde 3-phosphate <=> D-Ribose 5-phosphate + D-Xylulose 5-phosphate. Reaction R01641 (tkt1), as in step 3 of module M00007.
(12) D-Ribose 5-phosphate <=> D-Ribulose 5-phosphate. Reaction R01056 (rpiA), as in step 5 of module M00007.
(13) From the product of step 11: D-Xylulose 5-phosphate <=> D-Ribulose 5-phosphate. Reaction R01529 (rpe), as in step 4 of module M00007.
(14) D-Ribulose 5-phosphate => D-Ribulose 1,5-bisphosphate. ATP + D-Ribulose 5-phosphate <=> ADP + D-Ribulose 1,5-bisphosphate (R01523, EC 2.7.1.19). Catalysed by phosphoribulokinase: cbbP (MRBBS_3549).

[Pentose phosphate pathway (Pentose phosphate cycle) (module M00004, partly present)]
(1) beta-D-Glucose 6-phosphate => D-Glucono-1,5-lactone 6-phosphate. Reaction R02736 (zwf), as in step 1 of module M00008. Alternatively: beta-D-Glucose 6-phosphate + NAD+ <=> D-Glucono-1,5-lactone 6-phosphate + NADH + H+ (R10907, EC 1.1.1.363). Catalysed by glucose-6-phosphate 1-dehydrogenase: zwf.
(2) D-Glucono-1,5-lactone 6-phosphate => 6-Phospho-D-gluconate. Reaction R02035 (pgl), as in step 2 of module M00008.
(3) 6-Phospho-D-gluconate => D-Ribulose 5-phosphate. Reaction R01528 or R10221. No gene is listed for this step.
(4) D-Ribulose 5-phosphate <=> D-Xylulose 5-phosphate. Reaction R01529 (rpe), as in step 4 of module M00007.
(5) From the product of step 3: D-Ribulose 5-phosphate <=> D-Ribose 5-phosphate. Reaction R01056 (rpiA), as in step 5 of module M00007.
(6) D-Ribose 5-phosphate + D-Xylulose 5-phosphate <=> Sedoheptulose 7-phosphate + D-Glyceraldehyde 3-phosphate. Reaction R01641 (tkt1), as in step 3 of module M00007.
(7) Sedoheptulose 7-phosphate + D-Glyceraldehyde 3-phosphate <=> D-Erythrose 4-phosphate + D-Fructose 6-phosphate. Reaction R08575 (tal), as in step 2 of module M00007.
(8) D-Erythrose 4-phosphate + D-Xylulose 5-phosphate <=> D-Fructose 6-phosphate + D-Glyceraldehyde 3-phosphate. Reaction R01067 (tkt1), as in step 1 of module M00007.
(9) D-Fructose 6-phosphate <=> alpha-D-Glucose 6-phosphate. alpha-D-Glucose 6-phosphate <=> D-Fructose 6-phosphate (R13199, EC 5.3.1.9). Catalysed by glucose-6-phosphate isomerase: pgi (MRBBS_0568).
(10) alpha-D-Glucose 6-phosphate <=> beta-D-Glucose 6-phosphate (R02739, EC 5.3.1.9). Catalysed by glucose-6-phosphate isomerase: pgi.

[Formaldehyde assimilation, serine pathway (module M00346, partly present)]
(1) Glycine => L-Serine. 5,10-Methylenetetrahydrofolate + Glycine + H2O <=> Tetrahydrofolate + L-Serine (R00945, EC 2.1.2.1). Catalysed by glycine hydroxymethyltransferase: glyA (MRBBS_0706).
(2) L-Serine => Hydroxypyruvate. L-Serine + Glyoxylate <=> Hydroxypyruvate + Glycine (R00588, EC 2.6.1.45). Catalysed by alanine-glyoxylate transaminase / serine-glyoxylate transaminase / serine-pyruvate transaminase: sgaA (MRBBS_0358), sgaA (MRBBS_0374).
(3) Hydroxypyruvate => D-Glycerate. D-Glycerate + NAD+ <=> Hydroxypyruvate + NADH + H+ (R01388, EC 1.1.1.29). Catalysed by glycerate dehydrogenase: hprA (MRBBS_3162).
(4) D-Glycerate => 2-Phospho-D-glycerate. Reaction R08572. No gene is listed for this step.
(5) 2-Phospho-D-glycerate <=> Phosphoenolpyruvate. Reaction R00658 (eno), as in step 5 of module M00002.
(6) Phosphoenolpyruvate => Oxaloacetate. Orthophosphate + Oxaloacetate <=> H2O + Phosphoenolpyruvate + CO2 (R00345, EC 4.1.1.31). Catalysed by phosphoenolpyruvate carboxylase: ppc (MRBBS_2642).
(7) Oxaloacetate <=> (S)-Malate. Reaction R00342. No gene is listed for this step.
(8) (S)-Malate => L-Malyl-CoA. Reaction R01256. No gene is listed for this step.
(9) L-Malyl-CoA <=> Glyoxylate. Reaction R00473. No gene is listed for this step.
(10) Glyoxylate => Glycine. Reaction R00588 (sgaA), as in step 2 of module M00346.

[Glyoxylate cycle (module M00012, partly present)]
(1) Acetyl-CoA + Oxaloacetate <=> Citrate. Reaction R00351 (gltA, prpC), as in step 1 of module M00009.
(2) Citrate => cis-Aconitate. Reaction R01325 (MRBBS_1923, acnA, acnB), as in step 2 of module M00009.
(3) cis-Aconitate => Isocitrate. Reaction R01900 (MRBBS_1923, acnA, acnB), as in step 2 of module M00009.
(4) Isocitrate => Glyoxylate. Isocitrate <=> Succinate + Glyoxylate (R00479, EC 4.1.3.1). Catalysed by isocitrate/methylisocitrate lyase: MRBBS_3504.
(5) Acetyl-CoA + Glyoxylate <=> (S)-Malate. (S)-Malate + CoA <=> Acetyl-CoA + H2O + Glyoxylate (R00472, EC 2.3.3.9). Catalysed by malate synthase: glcB (MRBBS_2443).
(6) (S)-Malate <=> Oxaloacetate. Reaction R00342. No gene is listed for this step.

[Further reactions]
  Acetyl-CoA => Malonyl-CoA. ATP + Acetyl-CoA + HCO3- <=> ADP + Orthophosphate + Malonyl-CoA (R00742, EC 6.4.1.2). Catalysed by acetyl-CoA carboxylase, biotin carboxylase subunit: accC (MRBBS_3487); acetyl-CoA carboxylase carboxyl transferase subunit alpha: accA (MRBBS_1427); acetyl-CoA carboxylase carboxyl transferase subunit beta: accD (MRBBS_2126); acetyl-CoA carboxylase biotin carboxyl carrier protein: accB (MRBBS_3486).
  3-Hydroxypropionyl-CoA => Propenoyl-CoA. 3-Hydroxypropionyl-CoA <=> Propenoyl-CoA + H2O (R03045, EC 4.2.1.17). Catalysed by 3-hydroxyacyl-CoA dehydrogenase / enoyl-CoA hydratase / 3-hydroxybutyryl-CoA epimerase / enoyl-CoA isomerase: fadB (MRBBS_1699).
  Crotonoyl-CoA <=> (S)-3-Hydroxybutanoyl-CoA. (S)-3-Hydroxybutanoyl-CoA <=> Crotonoyl-CoA + H2O (R03026, EC 4.2.1.150, 4.2.1.17). Catalysed by short-chain-enoyl-CoA hydratase: crt (MRBBS_0373), MRBBS_1008; 3-hydroxyacyl-CoA dehydrogenase / enoyl-CoA hydratase / 3-hydroxybutyryl-CoA epimerase / enoyl-CoA isomerase: fadB.
  (S)-3-Hydroxybutanoyl-CoA <=> Acetoacetyl-CoA. (S)-3-Hydroxybutanoyl-CoA + NAD+ <=> Acetoacetyl-CoA + NADH + H+ (R01975, EC 1.1.1.35). Catalysed by 3-hydroxyacyl-CoA dehydrogenase / enoyl-CoA hydratase / 3-hydroxybutyryl-CoA epimerase / enoyl-CoA isomerase: fadB; 3-hydroxyacyl-CoA dehydrogenase: ehhadh (MRBBS_3168).
  Acetoacetyl-CoA <=> Acetyl-CoA. 2 Acetyl-CoA <=> CoA + Acetoacetyl-CoA (R00238, EC 2.3.1.16, 2.3.1.9). Catalysed by acetyl-CoA C-acetyltransferase: MRBBS_2574, MRBBS_2677, fadA (MRBBS_3167), phbA (MRBBS_3216).
  Pyruvate => Phosphoenolpyruvate. ATP + Pyruvate + H2O <=> AMP + Phosphoenolpyruvate + Orthophosphate (R00199, EC 2.7.9.2). Catalysed by pyruvate, water dikinase: ppsA (MRBBS_2479).
  Acetoacetyl-CoA <=> (R)-3-Hydroxybutanoyl-CoA. (R)-3-Hydroxybutanoyl-CoA + NADP+ <=> Acetoacetyl-CoA + NADPH + H+ (R01977, EC 1.1.1.36). Catalysed by acetoacetyl-CoA reductase: phbB (MRBBS_2449).
  (R)-3-Hydroxybutanoyl-CoA <=> Crotonoyl-CoA. (R)-3-Hydroxybutanoyl-CoA <=> Crotonoyl-CoA + H2O (R03027, EC 4.2.1.55). Catalysed by 3-hydroxybutyryl-CoA dehydratase: MRBBS_2448.
  Pyruvate => Oxaloacetate. ATP + Pyruvate + HCO3- <=> ADP + Orthophosphate + Oxaloacetate (R00344, EC 6.4.1.1). Catalysed by pyruvate carboxylase subunit A: cfiB (MRBBS_2714); pyruvate carboxylase subunit B: pycB (MRBBS_2715).
  D-Fructose 6-phosphate => D-Fructose 1,6-bisphosphate. ATP + D-Fructose 6-phosphate <=> ADP + D-Fructose 1,6-bisphosphate (R00756, EC 2.7.1.11). Catalysed by ATP-dependent phosphofructokinase / diphosphate-dependent phosphofructokinase: pfp (MRBBS_0815).
  Glyoxylate + L-Glutamate => 2-Oxoglutarate + Glycine. Glycine + 2-Oxoglutarate <=> Glyoxylate + L-Glutamate (R00372, EC 2.6.1.44). Catalysed by alanine-glyoxylate transaminase / serine-glyoxylate transaminase / serine-pyruvate transaminase: sgaA.
  Glyoxylate => Glycine. L-Alanine + Glyoxylate <=> Pyruvate + Glycine (R00369, EC 2.6.1.44). Catalysed by alanine-glyoxylate transaminase / serine-glyoxylate transaminase / serine-pyruvate transaminase: sgaA.
  Glycine => Ammonia. Glycine + Tetrahydrofolate + NAD+ <=> 5,10-Methylenetetrahydrofolate + Ammonia + CO2 + NADH + H+ (R01221, EC 1.4.1.27). Catalysed by dihydrolipoyl dehydrogenase: lpdG, lpdA; glycine cleavage system H protein: gcvH (MRBBS_0676).
  Acetate => Acetyl-CoA. ATP + Acetate + CoA <=> AMP + Diphosphate + Acetyl-CoA (R00235, EC 6.2.1.1). Catalysed by acetyl-CoA synthetase: acsA (MRBBS_2594), acsA (MRBBS_2633).
  10-Formyltetrahydrofolate => 5,10-Methenyltetrahydrofolate. 5,10-Methenyltetrahydrofolate + H2O <=> 10-Formyltetrahydrofolate + H+ (R01655, EC 3.5.4.9). Catalysed by methylenetetrahydrofolate dehydrogenase (NADP+) / methenyltetrahydrofolate cyclohydrolase: folD (MRBBS_2435).
  5,10-Methenyltetrahydrofolate => 5,10-Methylenetetrahydrofolate. 5,10-Methylenetetrahydrofolate + NADP+ <=> 5,10-Methenyltetrahydrofolate + NADPH (R01220, EC 1.5.1.5). Catalysed by methylenetetrahydrofolate dehydrogenase (NADP+) / methenyltetrahydrofolate cyclohydrolase: folD.
  5,10-Methylenetetrahydrofolate => 5-Methyltetrahydrofolate. 5-Methyltetrahydrofolate + NAD+ <=> 5,10-Methylenetetrahydrofolate + NADH + H+ (R07168, EC 1.5.1.54). Catalysed by methylenetetrahydrofolate reductase (NADH): metF (MRBBS_3100).
  3-Oxopropanoate => Acetyl-CoA. 3-Oxopropanoate + CoA + NAD+ <=> Acetyl-CoA + CO2 + NADH + H+ (R00705, EC 1.2.1.18, 1.2.1.27). Catalysed by malonate-semialdehyde dehydrogenase (acetylating) / methylmalonate-semialdehyde dehydrogenase: mmsA (MRBBS_2601), iolA2 (MRBBS_3445).
  3-Oxopropanoate => Acetyl-CoA. 3-Oxopropanoate + CoA + NADP+ <=> Acetyl-CoA + CO2 + NADPH + H+ (R00706, EC 1.2.1.18). Catalysed by malonate-semialdehyde dehydrogenase (acetylating) / methylmalonate-semialdehyde dehydrogenase: mmsA, iolA2.
  Oxaloacetate => Phosphoenolpyruvate. ATP + Oxaloacetate <=> ADP + Phosphoenolpyruvate + CO2 (R00341, EC 4.1.1.49). Catalysed by phosphoenolpyruvate carboxykinase (ATP): pckA (MRBBS_3671).
  (S)-Malate <=> Pyruvate + CO2. (S)-Malate + NADP+ <=> Pyruvate + CO2 + NADPH + H+ (R00216, EC 1.1.1.40). Catalysed by malate dehydrogenase (oxaloacetate-decarboxylating)(NADP+): maeB (MRBBS_0690).
  Dihydrolipoylprotein => Lipoylprotein. Dihydrolipoylprotein + NAD+ <=> Lipoylprotein + NADH + H+ (R03815, EC 1.8.1.4). Catalysed by dihydrolipoyl dehydrogenase: lpdG, lpdA.
  L-Serine => O-Acetyl-L-serine. L-Serine + Acetyl-CoA <=> O-Acetyl-L-serine + CoA (R00586, EC 2.3.1.30). Catalysed by serine O-acetyltransferase: cysE (MRBBS_1671).
  D-Ribose 5-phosphate <=> 5-Phospho-alpha-D-ribose 1-diphosphate. ATP + D-Ribose 5-phosphate <=> AMP + 5-Phospho-alpha-D-ribose 1-diphosphate (R01049, EC 2.7.6.1). Catalysed by ribose-phosphate pyrophosphokinase: prs (MRBBS_0855).
  Pyruvate => Acetyl-CoA. Pyruvate + CoA + NAD+ <=> Acetyl-CoA + CO2 + NADH + H+ (R00209, EC 1.2.1.104). Catalysed by pyruvate dehydrogenase E1 component: aceE (MRBBS_3317); dihydrolipoyl dehydrogenase: lpdG, lpdA; pyruvate dehydrogenase E2 component (dihydrolipoyllysine-residue acetyltransferase): aceF (MRBBS_3316).
  (S)-3-Hydroxybutanoyl-CoA <=> Acetoacetyl-CoA. (S)-3-Hydroxybutanoyl-CoA + NADP+ <=> Acetoacetyl-CoA + NADPH + H+ (R01976, EC 1.1.1.157). Catalysed by 3-hydroxybutyryl-CoA dehydrogenase: paaH (MRBBS_3295).
  2-Oxoglutarate => Succinyl-CoA. 2-Oxoglutarate + CoA + NAD+ <=> Succinyl-CoA + CO2 + NADH + H+ (R08549, EC 1.2.1.105). Catalysed by 2-oxoglutarate dehydrogenase E1 component: sucA; dihydrolipoyl dehydrogenase: lpdG, lpdA; 2-oxoglutarate dehydrogenase E2 component (dihydrolipoamide succinyltransferase): sucB.
  alpha-D-Glucose 6-phosphate <=> beta-D-Fructose 6-phosphate (R02740, EC 5.3.1.9). Catalysed by glucose-6-phosphate isomerase: pgi.
  L-Serine => Ammonia + Pyruvate. L-Serine <=> Pyruvate + Ammonia (R00220, EC 4.3.1.17, 4.3.1.19). Catalysed by L-serine dehydratase: sdaA (MRBBS_0442); threonine dehydratase: ilvA (MRBBS_3480).
  Ammonia => Carbamoyl phosphate. ATP + Ammonia + HCO3- <=> ADP + Carbamoyl phosphate + H2O (R00150, EC 2.7.2.2). Catalysed by carbamate kinase: arcC (MRBBS_0237).
  Formate => CO2. Formate + NAD+ <=> H+ + CO2 + NADH (R00519, EC 1.17.1.9). Catalysed by formate dehydrogenase major subunit: yjgC (MRBBS_0133), fdhA (MRBBS_3436); formate dehydrogenase iron-sulfur subunit: nuoF2 (MRBBS_0132), fdhB1 (MRBBS_3437); formate dehydrogenase subunit gamma: nuoE (MRBBS_0131), fdnI (MRBBS_3438).
  Formaldehyde => Formate. S-Formylglutathione + H2O <=> Formate + Glutathione (R00527, EC 3.1.2.12). Catalysed by S-formylglutathione hydrolase: MRBBS_0197.
  Formaldehyde => Formate. Formaldehyde + NAD+ + H2O <=> Formate + NADH + H+ (R00604, EC 1.2.1.46). Catalysed by glutathione-independent formaldehyde dehydrogenase: fdhA (MRBBS_0440).
  Formaldehyde => Formate. S-(Hydroxymethyl)glutathione + NAD+ <=> S-Formylglutathione + NADH + H+ (R06983, EC 1.1.1.284). Catalysed by S-(hydroxymethyl)glutathione dehydrogenase / alcohol dehydrogenase: frmA (MRBBS_0274).
  Formamide => Formate + Ammonia. Formamide + H2O <=> Formate + Ammonia (R00524, EC 3.5.1.49). Catalysed by formamidase: fmdA (MRBBS_1191).

[Modules complete in this genome]
  Serine biosynthesis, glycerate-3P => serine (M00020)
  Citrate cycle, first carbon oxidation, oxaloacetate => 2-oxoglutarate (M00010)
  Citrate cycle, second carbon oxidation, 2-oxoglutarate => oxaloacetate (M00011)
  Glycolysis, core module involving three-carbon compounds (M00002)
  PRPP biosynthesis, ribose-5P => PRPP (M00005)
  Pentose phosphate pathway, non-oxidative phase, fructose-6P => ribose-5P (M00007)
  Entner-Doudoroff pathway, glucose-6P => glyceraldehyde-3P + pyruvate (M00008)
  Citrate cycle (TCA cycle, Krebs cycle) (M00009)
  Phosphate acetyltransferase-acetate kinase pathway, acetyl-CoA => acetate (M00579)
  Pyruvate oxidation, pyruvate => acetyl-CoA (M00307)
  Methylcitrate cycle (M00982)
